One subsystem of AGORA2 Escherichia coli KTE208, a genome-scale metabolic model of Escherichia coli KTE208, version 2.01: 20 reactions and 16 genes.

reaction | equation | compartment | EC | gene rule | PMID
1-deoxy-D-xylulose 5-phosphate synthase | Glyceraldehyde 3-phosphate + H+ + Pyruvate → CO2 + 1-deoxy-D-xylulose 5-phosphate | cytosol | 4.1.3.37 | 1181754.3.643.peg | -
1-deoxy-D-xylulose reductoisomerase, reversible | 1-deoxy-D-xylulose 5-phosphate + H+ + NADPH ⇌ 2-C-methyl-D-erythritol 4-phosphate + NADP+ | cytosol | 1.1.1.267 | A15Q_RS22555 or WP_000811923.1 | -
2-C-methyl-D-erythritol 4-phosphate cytidylyltransferase | 2-C-methyl-D-erythritol 4-phosphate + CTP + H+ → 4-(cytidine 5-diphospho)-2-C-methyl-D-erythritol + Diphosphate | cytosol | 2.7.7.60 | A15Q_RS08900 or WP_000246141.1 | -
4-(cytidine 5-diphospho)-2-C-methyl-D-erythritol kinase | 4-(cytidine 5-diphospho)-2-C-methyl-D-erythritol + ATP → 2-phospho-4-(cytidine 5-diphospho)-2-C-methyl-D-erythritol + ADP + H+ | cytosol | 2.7.1.148 | A15Q_RS16745 | -
2-C-methyl-D-erythritol 2,4-cyclodiphosphate synthase | 2-phospho-4-(cytidine 5-diphospho)-2-C-methyl-D-erythritol → 2-C-methyl-D-erythritol 2,4-cyclodiphosphate + CMP | cytosol | 4.6.1.12 | WP_001219242.1 or A15Q_RS08905 | -
2C-methyl-D-erythritol 2,4 cyclodiphosphate dehydratase | 2-C-methyl-D-erythritol 2,4-cyclodiphosphate + NADH → 1-hydroxy-2-methyl-2-(E)-butenyl 4-diphosphate + H2O + NAD+ | cytosol | 1.17.7.1 | A15Q_RS10000 | -
1-hydroxy-2-methyl-2-(E)-butenyl 4-diphosphate reductase (dmpp) | 1-hydroxy-2-methyl-2-(E)-butenyl 4-diphosphate + H+ + NADH → Dimethylallyl diphosphate + H2O + NAD+ | cytosol | 1.17.1.2 | WP_001166395.1 or A15Q_RS23245 | -
Dimethylallyl-diphosphate:aspulvinone-E dimethylallyltransferase | Aspulvinone E + 2 Dimethylallyl diphosphate ⇌ Aspulvinone H + 2 Diphosphate | cytosol | - | A15Q_RS01800 | -
4-hydroxy-3-methylbut-2-enyl diphosphate reductase (NADP), reversible | 1-hydroxy-2-methyl-2-(E)-butenyl 4-diphosphate + H+ + NADPH ⇌ Dimethylallyl diphosphate + H2O + NADP+ | cytosol | 1.17.1.2 | A15Q_RS23245 or WP_001166395.1 | -
dimethylallyl-diphosphate:leachianone-G 2-dimethylallyltransferase | Dimethylallyl diphosphate + Leachianone G ⇌ Diphosphate + Sophoraflavanone G | cytosol | - | A15Q_RS01170 | -
dimethylallyl-diphosphate:naringenin 8-dimethylallyltransferase | Dimethylallyl diphosphate + Naringenin ⇌ Flavaprenin + Diphosphate | cytosol | - | A15Q_RS02360 | -
1-hydroxy-2-methyl-2-(E)-butenyl 4-diphosphate reductase (ipdp) | 1-hydroxy-2-methyl-2-(E)-butenyl 4-diphosphate + H+ + NADH → H2O + Isopentenyl diphosphate + NAD+ | cytosol | 1.17.1.2 | A15Q_RS23245 or WP_001166395.1 | -
geranylgeranyltranstransferase | 2-trans,6-trans,10-trans-geranylgeranyl diphosphate(3-) + Isopentenyl diphosphate → all-trans-Pentaprenyl diphosphate + Diphosphate | cytosol | 2.5.1.81 | A15Q_RS06160 | -
trans-pentaprenyltranstransferase | Isopentenyl diphosphate + all-trans-Pentaprenyl diphosphate → all-trans-Hexaprenyl diphosphate + Diphosphate | cytosol | 2.5.1.90 | A15Q_RS06160 | -
trans-hexaprenyltranstransferase | all-trans-Hexaprenyl diphosphate + Isopentenyl diphosphate → all-trans-Heptaprenyl diphosphate + Diphosphate | cytosol | 2.5.1.30 | A15Q_RS06160 | -
all-trans-Heptaprenyltransferase | all-trans-Heptaprenyl diphosphate + Isopentenyl diphosphate → all-trans-Octaprenyl diphosphate + Diphosphate | cytosol | 2.5.1.90 | A15Q_RS06160 | -
prenyl transferase | Farnesyl diphosphate + 4 Isopentenyl diphosphate → all-trans-Heptaprenyl diphosphate + 4 Diphosphate | cytosol | 2.5.1.30 | - | -
isopentenyl-diphosphateNAD(P)+ oxidoreductase | 1-hydroxy-2-methyl-2-(E)-butenyl 4-diphosphate + H+ + NADPH → H2O + Isopentenyl diphosphate + NADP+ | cytosol | 1.17.1.2 | WP_001166395.1 or A15Q_RS23245 | -
S-prenyl-L-cysteine:oxygen oxidoreductase | H2O + O2 + Prenyl-L-cysteine → L-cysteine + Hydrogen peroxide + Prenal | cytosol | - | WP_001305659.1 | -
solanesyl-diphosphate:4-hydroxybenzoate nonaprenyltransferase | 4-hydroxybenzoate + all-trans-Nonaprenyl diphosphate; solanesyl diphosphate ⇌ Nonaprenyl-4-hydroxybenzoate + Diphosphate | cytosol | - | A15Q_RS01800 | -

Genes: A15Q_RS16745, A15Q_RS01800, WP_001166395.1, A15Q_RS23245, A15Q_RS22555, WP_000811923.1, 1181754.3.643.peg, A15Q_RS06160, A15Q_RS01170, A15Q_RS10000, WP_001219242.1, A15Q_RS08905, A15Q_RS08900, WP_000246141.1, A15Q_RS02360, WP_001305659.1

Subsystem: Terpenoid backbone biosynthesis